Pathway: Cationic antimicrobial peptide (CAMP) resistance - Marinobacter sp. CP1
KEGG pathway mari01503
Organism: Marinobacter sp. CP1 (Prokaryotes > Bacteria > other Gammaproteobacteria > Marinobacter)
Projected from a reference pathway through KEGG orthologs, so not all of it need apply to this organism.
Only part of this genome's gene assignments is listed here.
Class: Human Diseases > Drug resistance: antimicrobial

Interactions and regulation (reference wiring, genes placed by orthology)
* Key: -> activation, -| inhibition, => induced expression, =| repressed expression, --- binding, -+- dissociation, ..> indirect effect, -/- lost interaction, ... state change.
* C18G peptide -> ACP86_11490 [phoQ]/ACP86_11615 [phoQ]/ACP86_11645 [phoQ]
* ACP86_06835 [acrA] group (ACP86_06835 [acrA], ACP86_09065 [acrA], ACP86_10105 [acrA], ACP86_19915 [acrA]) --- ACP86_06840 [acrB] group (ACP86_06840 [acrB], ACP86_09060 [acrB], ACP86_15745 [acrB], ACP86_19920 [acrB])
* the complex of ACP86_06835 [acrA] group + ACP86_06840 [acrB] group --- ACP86_13370 [tolC]
* ACP86_16765 [lpxA] -> KDO2-lipid A

Genes
* ACP86_16765: UDP-N-acetylglucosamine acyltransferase [K00677; EC 2.3.1.129]
* ACP86_02875: N-acetylmuramoyl-L-alanine amidase [K01448; EC 3.5.1.28]
* ACP86_06835: hemolysin D [K03585]
* ACP86_09065: RND transporter [K03585]
* ACP86_10105: RND transporter [K03585]
* ACP86_19915: hemolysin D [K03585]
* ACP86_07145: DSBA oxidoreductase [K03673; EC 1.8.4.15]
* ACP86_08395: sulfatase [K03760; EC 2.7.8.43]
* ACP86_18700: cyclophilin [K03767; EC 5.2.1.8]
* ACP86_15015: serine peptidase [K04771; EC 3.4.21.107]
* ACP86_11490: two-component sensor [K07637; EC 2.7.13.3]
* ACP86_11615: histidine kinase [K07637; EC 2.7.13.3]
* ACP86_11645: two-component sensor [K07637; EC 2.7.13.3]
* ACP86_13370: membrane protein [K12340]
* ACP86_06840: acriflavine resistance protein B [K18138]
* ACP86_09060: multidrug transporter AcrB [K18138]
* ACP86_15745: transporter [K18138]
* ACP86_19920: multidrug transporter [K18138]
